Heme synthesis in Staphylococcus aureus HIF003 B2N C
Subsystem of AGORA2 Staphylococcus aureus HIF003 B2N C, a genome-scale metabolic model of Staphylococcus aureus HIF003 B2N C, version 2.01. It holds 10 reactions and 10 genes.

- L-Glutamate 1-semialdehyde <=> 5-Amino-4-oxopentanoate in the cytosol. glutamate-1-semialdehyde aminotransferase (EC 5.4.3.8), encoded by SW1_RS09295 or SW1_RS10440.
- 2 5-Amino-4-oxopentanoate => 2 Water + proton + Porphobilinogen in the cytosol. Porphobilinogen Synthase (EC 4.2.1.24), encoded by SW1_RS09300.
- Water + 4 Porphobilinogen => Hydroxymethylbilane + 4 Ammonium in the cytosol. Hydroxymethylbilane Synthase (EC 2.5.1.61, 4.3.1.8), encoded by SW1_RS09310.
- Hydroxymethylbilane => Water + Uroporphyrinogen III in the cytosol. Uroporphyrinogen-Iii Synthase (EC 4.2.1.75), encoded by SW1_RS09305.
- 4 proton + Uroporphyrinogen III => 4 Carbon dioxide + Coproporphyrinogen III in the cytosol. Uroporphyrinogen Decarboxylase (Uroporphyrinogen Iii) (EC 4.1.1.37), encoded by SW1_RS10140.
- Coproporphyrinogen III + 2 proton + O2 => 2 Carbon dioxide + 2 Water + Protoporphyrinogen IX in the cytosol. Coproporphyrinogen Oxidase (O2 Required) (EC 1.3.3.3), encoded by SW1_RS08940.
- 3 O2 + 2 Protoporphyrinogen IX => 6 Water + 2 Protoporphyrin in the cytosol. protoporphyrin hydrolase (EC 1.3.3.4), encoded by SW1_RS10130.
- Fe2+ + Protoporphyrin => 2 proton + Protoheme in the cytosol. Ferrochelatase, Cytosol, encoded by SW1_RS10135.
- Farnesyl diphosphate + Water + Protoheme => Heme O + Diphosphate in the cytosol. Heme O synthase (EC 2.5.1.-), encoded by SW1_RS06610.
- UroporphyrinogenI + 4 proton => 4 Carbon dioxide + Coproporphyrinogen I in the cytosol. uroporphyrinogen decarboxylase (uroporphyrinogen I) (EC 4.1.1.37), encoded by SW1_RS10140.